biotin biosynthesis I in an organism or community that the file does not name
Subsystem of metaCyc (sthiele/pyasp), a genome-scale metabolic model of an organism or community that the file does not name. It holds 13 reactions.
The model file names no subsystems; reactions are grouped by the subsystem or pathway that their identifiers have in BiGG, VMH, KEGG or MetaCyc, so a group may be only a fragment of its pathway.

1. BioC (RXN-11475)
   malonyl-CoA: C24H33N7O19P3S + S-adenosyl-L-methionine: C15H23N6O5S ⇌ malonyl-CoA methyl ester: C25H36N7O19P3S + S-adenosyl-L-homocysteine: C14H20N6O5S  (CCO-CYTOSOL)

2. 3-oxo-glutaryl-[acp] methyl ester synthase (RXN-11474)
   malonyl-CoA methyl ester: C25H36N7O19P3S + a malonyl-[acp]: C3H3O3a holo-[acp] ⇌ a 3-oxo-glutaryl-[acp] methyl ester: C6H7O4a holo-[acp] + CO2: CO2 + coenzyme A: C21H32N7O16P3S  (CCO-CYTOSOL)

3. RXN-11479
   a glutaryl-[acp] methyl ester: C6H9O3a holo-[acp] + a malonyl-[acp]: C3H3O3a holo-[acp] ⇌ a 3-oxo-pimeloyl-[acp] methyl ester: C8H13O4a holo-[acp] + CO2: CO2 + a holo-[acp]: C14H25N3O8a holo-[acp]2PS  (CCO-CYTOSOL)

4. RXN-11484
   a pimeloyl-[acp]: C7H11O3a holo-[acp] + L-alanine: C3H7NO2 + H+: H ⇌ 7-keto-8-aminopelargonate: C9H17NO3 + CO2: CO2 + a holo-[acp]: C14H25N3O8a holo-[acp]2PS  (CCO-CYTOSOL)

5. 7,8-Diaminononanoate:carbon-dioxide cyclo-ligase (DETHIOBIOTIN-SYN-RXN)
   CO2: CO2 + 7,8-diaminopelargonate: C9H21N2O2 + ATP: C10H13N5O13P3 ⇌ 4 H+: H + dethiobiotin: C10H17N2O3 + phosphate: HO4P + ADP: C10H12N5O10P2  (CCO-CYTOSOL)

6. 3-oxo-glutaryl-[acp] methyl ester reductase (RXN-11476)
   a 3-oxo-glutaryl-[acp] methyl ester: C6H7O4a holo-[acp] + NADPH: C21H26N7O17P3 + H+: H ⇌ a 3-hydroxyglutaryl-[acp] methyl ester: C6H9O4a holo-[acp] + NADP+: C21H25N7O17P3  (CCO-CYTOSOL)

7. 3-oxo-pimeloyl-[acp] methyl ester reductase (RXN-11480)
   a 3-oxo-pimeloyl-[acp] methyl ester: C8H13O4a holo-[acp] + NADPH: C21H26N7O17P3 + H+: H ⇌ a 3-hydroxypimeloyl-[acp] methyl ester: C8H15O4a holo-[acp] + NADP+: C21H25N7O17P3  (CCO-CYTOSOL)

8. RXN-11478
   an enoylglutaryl-[acp] methyl ester: C6H7O3a holo-[acp] + NADPH: C21H26N7O17P3 + H+: H ⇌ a glutaryl-[acp] methyl ester: C6H9O3a holo-[acp] + NADP+: C21H25N7O17P3  (CCO-CYTOSOL)

9. RXN-11482
   an enoylpimeloyl-[acp] methyl ester: C8H13O3a holo-[acp] + NADPH: C21H26N7O17P3 + H+: H ⇌ a pimeloyl-[acp] methyl ester: C8H15O3a holo-[acp] + NADP+: C21H25N7O17P3  (CCO-CYTOSOL)

10. BioH (RXN-11483)
   a pimeloyl-[acp] methyl ester: C8H15O3a holo-[acp] + H2O: H2O ⇌ a pimeloyl-[acp]: C7H11O3a holo-[acp] + methanol: CH4O  (CCO-CYTOSOL)

11. RXN-11481
   a 3-hydroxypimeloyl-[acp] methyl ester: C8H15O4a holo-[acp] ⇌ an enoylpimeloyl-[acp] methyl ester: C8H13O3a holo-[acp] + H2O: H2O  (CCO-CYTOSOL)

12. RXN-11477
   a 3-hydroxyglutaryl-[acp] methyl ester: C6H9O4a holo-[acp] ⇌ an enoylglutaryl-[acp] methyl ester: C6H7O3a holo-[acp] + H2O: H2O  (CCO-CYTOSOL)

13. S-Adenosyl-L-methionine:8-amino-7-oxononanoate aminotransferase (DAPASYN-RXN)
   S-adenosyl-L-methionine: C15H23N6O5S + 7-keto-8-aminopelargonate: C9H17NO3 ⇌ S-adenosyl-4-methylthio-2-oxobutanoate: C15H19N5O6S + 7,8-diaminopelargonate: C9H21N2O2  (CCO-CYTOSOL)